# Aminoacyl-tRNA biosynthesis - Colwellia sp. Arc7-635
KEGG pathway cov00970
Organism: Colwellia sp. Arc7-635 (Prokaryotes > Bacteria > other Gammaproteobacteria > Colwellia)
Derived from the reference map by orthology, which does not show that the pathway is active here.
Class: Genetic Information Processing > Translation

Reactions:
  L-Tyrosine => L-Tyrosyl-tRNA(Tyr). ATP + L-Tyrosine + tRNA(Tyr) <=> AMP + Diphosphate + L-Tyrosyl-tRNA(Tyr) (R02918, EC 6.1.1.1). Catalysed by tyrosyl-tRNA synthetase: EKO29_18780.
  L-Alanine => L-Alanyl-tRNA. ATP + L-Alanine + tRNA(Ala) <=> AMP + Diphosphate + L-Alanyl-tRNA (R03038, EC 6.1.1.7). Catalysed by alanyl-tRNA synthetase: EKO29_15005.
  L-Arginine => L-Arginyl-tRNA(Arg). ATP + L-Arginine + tRNA(Arg) <=> AMP + Diphosphate + L-Arginyl-tRNA(Arg) (R03646, EC 6.1.1.19). Catalysed by arginyl-tRNA synthetase: EKO29_14390.
  L-Asparagine => L-Asparaginyl-tRNA(Asn). ATP + L-Asparagine + tRNA(Asn) <=> AMP + Diphosphate + L-Asparaginyl-tRNA(Asn) (R03648, EC 6.1.1.22). Catalysed by asparaginyl-tRNA synthetase: EKO29_10640.
  L-Cysteine => L-Cysteinyl-tRNA(Cys). ATP + L-Cysteine + tRNA(Cys) <=> AMP + Diphosphate + L-Cysteinyl-tRNA(Cys) (R03650, EC 6.1.1.16). Catalysed by cysteinyl-tRNA synthetase: EKO29_04755.
  L-Glutamine => Glutaminyl-tRNA. ATP + L-Glutamine + tRNA(Gln) <=> AMP + Diphosphate + Glutaminyl-tRNA (R03652, EC 6.1.1.18). Catalysed by glutaminyl-tRNA synthetase: glnS (EKO29_07580).
  Glycine => Glycyl-tRNA(Gly). ATP + Glycine + tRNA(Gly) <=> AMP + Diphosphate + Glycyl-tRNA(Gly) (R03654, EC 6.1.1.14). Catalysed by glycyl-tRNA synthetase alpha chain: glyQ (EKO29_00025); glycyl-tRNA synthetase beta chain: EKO29_00030.
  L-Histidine => L-Histidyl-tRNA(His). ATP + L-Histidine + tRNA(His) <=> AMP + Diphosphate + L-Histidyl-tRNA(His) (R03655, EC 6.1.1.21). Catalysed by histidyl-tRNA synthetase: EKO29_04190.
  L-Isoleucine => L-Isoleucyl-tRNA(Ile). ATP + L-Isoleucine + tRNA(Ile) <=> AMP + Diphosphate + L-Isoleucyl-tRNA(Ile) (R03656, EC 6.1.1.5). Catalysed by isoleucyl-tRNA synthetase: EKO29_13945.
  L-Leucine => L-Leucyl-tRNA. ATP + L-Leucine + tRNA(Leu) <=> AMP + Diphosphate + L-Leucyl-tRNA (R03657, EC 6.1.1.4). Catalysed by leucyl-tRNA synthetase: leuS (EKO29_16295).
  L-Lysine => L-Lysyl-tRNA. ATP + L-Lysine + tRNA(Lys) <=> AMP + Diphosphate + L-Lysyl-tRNA (R03658, EC 6.1.1.6). Catalysed by lysyl-tRNA synthetase, class II: lysS (EKO29_15145).
  L-Methionine => L-Methionyl-tRNA. ATP + L-Methionine + tRNA(Met) <=> AMP + Diphosphate + L-Methionyl-tRNA (R03659, EC 6.1.1.10). Catalysed by methionyl-tRNA synthetase: EKO29_07765.
  L-Methionyl-tRNA + 10-Formyltetrahydrofolate <=> Tetrahydrofolate + N-Formylmethionyl-tRNA (R03940, EC 2.1.2.9). Catalysed by methionyl-tRNA formyltransferase: EKO29_16590, EKO29_00080.
  L-Phenylalanine => L-Phenylalanyl-tRNA(Phe). ATP + L-Phenylalanine + tRNA(Phe) <=> AMP + Diphosphate + L-Phenylalanyl-tRNA(Phe) (R03660, EC 6.1.1.20). Catalysed by phenylalanyl-tRNA synthetase alpha chain: EKO29_06710; phenylalanyl-tRNA synthetase beta chain: EKO29_06715.
  L-Proline => L-Prolyl-tRNA(Pro). ATP + L-Proline + tRNA(Pro) <=> AMP + Diphosphate + L-Prolyl-tRNA(Pro) (R03661, EC 6.1.1.15). Catalysed by prolyl-tRNA synthetase: EKO29_09155.
  L-Serine => L-Seryl-tRNA(Ser). ATP + L-Serine + tRNA(Ser) <=> AMP + Diphosphate + L-Seryl-tRNA(Ser) (R03662, EC 6.1.1.11). Catalysed by seryl-tRNA synthetase: EKO29_11340.
  L-Threonine => L-Threonyl-tRNA(Thr). ATP + L-Threonine + tRNA(Thr) <=> AMP + Diphosphate + L-Threonyl-tRNA(Thr) (R03663, EC 6.1.1.3). Catalysed by threonyl-tRNA synthetase: thrS (EKO29_06675).
  L-Tryptophan => L-Tryptophanyl-tRNA(Trp). ATP + L-Tryptophan + tRNA(Trp) <=> AMP + Diphosphate + L-Tryptophanyl-tRNA(Trp) (R03664, EC 6.1.1.2). Catalysed by tryptophanyl-tRNA synthetase: trpS (EKO29_01960).
  L-Valine => L-Valyl-tRNA(Val). ATP + L-Valine + tRNA(Val) <=> AMP + Diphosphate + L-Valyl-tRNA(Val) (R03665, EC 6.1.1.9). Catalysed by valyl-tRNA synthetase: EKO29_17660.
  L-Aspartate => L-Aspartyl-tRNA(Asp). tRNA(Asp) + L-Aspartate + ATP <=> L-Aspartyl-tRNA(Asp) + Diphosphate + AMP (R05577, EC 6.1.1.12). Catalysed by aspartyl-tRNA synthetase: aspS (EKO29_05715).
  L-Glutamate => L-Glutamyl-tRNA(Glu). tRNA(Glu) + L-Glutamate + ATP <=> L-Glutamyl-tRNA(Glu) + Diphosphate + AMP (R05578, EC 6.1.1.17). Catalysed by glutamyl-tRNA synthetase: EKO29_12195.
  L-Serine => L-Seryl-tRNA(Sec). ATP + L-Serine + tRNA(Sec) <=> AMP + Diphosphate + L-Seryl-tRNA(Sec) (R08218, EC 6.1.1.11). Catalysed by seryl-tRNA synthetase: EKO29_11340.

Other genes on the map:
  EKO29_00170: tRNA-Ala [K14218]
  EKO29_07785: tRNA-Ala [K14218]
  EKO29_19870: tRNA-Ala [K14218]
  EKO29_05810: tRNA-Ala [K14218]
  EKO29_02300: tRNA-Ala [K14218]
  EKO29_12640: tRNA-Ala [K14218]
  EKO29_02865: tRNA-Ala [K14218]
  EKO29_13835: tRNA-Ala [K14218]
  EKO29_03865: tRNA-Ala [K14218]
  EKO29_14970: tRNA-Arg [K14219]
  EKO29_01515: tRNA-Arg [K14219]
  EKO29_17030: tRNA-Arg [K14219]
  EKO29_14990: tRNA-Arg [K14219]
  EKO29_14975: tRNA-Arg [K14219]
  EKO29_04770: tRNA-Arg [K14219]
  EKO29_14980: tRNA-Arg [K14219]
  EKO29_14985: tRNA-Arg [K14219]
  EKO29_06910: tRNA-Asn [K14220]
  EKO29_06915: tRNA-Asn [K14220]
  EKO29_06905: tRNA-Asn [K14220]
  EKO29_12450: tRNA-Asp [K14221]
  EKO29_12455: tRNA-Asp [K14221]
  EKO29_12465: tRNA-Asp [K14221]
  EKO29_12470: tRNA-Asp [K14221]
  EKO29_12460: tRNA-Asp [K14221]
  EKO29_12160: tRNA-Cys [K14222]
  EKO29_05220: tRNA-Gln [K14223]
  EKO29_05225: tRNA-Gln [K14223]
  EKO29_07795: tRNA-Glu [K14224]
  EKO29_07810: tRNA-Glu [K14224]
  EKO29_07805: tRNA-Glu [K14224]
  EKO29_07800: tRNA-Glu [K14224]
  EKO29_07790: tRNA-Glu [K14224]
  EKO29_12135: tRNA-Gly [K14225]
  EKO29_01275: tRNA-Gly [K14225]
  EKO29_12145: tRNA-Gly [K14225]
  EKO29_12165: tRNA-Gly [K14225]
  EKO29_12150: tRNA-Gly [K14225]
  EKO29_04775: tRNA-His [K14226]
  EKO29_19160: tRNA-His [K14226]
  EKO29_02295: tRNA-Ile [K14227]
  EKO29_02860: tRNA-Ile [K14227]
  EKO29_19865: tRNA-Ile [K14227]
  EKO29_00165: tRNA-Ile [K14227]
  EKO29_03870: tRNA-Ile [K14227]
  EKO29_05805: tRNA-Ile [K14227]
  EKO29_12645: tRNA-Ile [K14227]
  EKO29_13840: tRNA-Ile [K14227]
  EKO29_12140: tRNA-Leu [K14228]
  EKO29_05215: tRNA-Leu [K14228]
  EKO29_12130: tRNA-Leu [K14228]
  EKO29_05230: tRNA-Leu [K14228]
  EKO29_17630: tRNA-Leu [K14228]
  EKO29_06385: tRNA-Leu [K14228]
  EKO29_12155: tRNA-Leu [K14228]
  EKO29_05775: tRNA-Lys [K14229]
  EKO29_05780: tRNA-Lys [K14229]
  EKO29_05785: tRNA-Lys [K14229]
  EKO29_05770: tRNA-Lys [K14229]
  EKO29_07505: tRNA-Met [K14230]
  EKO29_03900: tRNA-Met [K14230]
  EKO29_07510: tRNA-Met [K14230]
  EKO29_05235: tRNA-Met [K14230]
  EKO29_07515: tRNA-Met [K14230]
  EKO29_07520: tRNA-Met [K14230]
  EKO29_07525: tRNA-Met [K14230]
  EKO29_04665: tRNA-Phe [K14231]
  EKO29_15390: tRNA-Phe [K14231]
  EKO29_04765: tRNA-Pro [K14232]
  EKO29_09790: tRNA-Pro [K14232]
  EKO29_04780: tRNA-Pro [K14232]
  EKO29_09575: tRNA-Ser [K14233]
  EKO29_14995: tRNA-Ser [K14233]
  EKO29_10045: tRNA-Ser [K14233]
  EKO29_05795: tRNA-Ser [K14233]
  EKO29_04655: tRNA-Thr [K14234]
  EKO29_01280: tRNA-Thr [K14234]
  EKO29_04660: tRNA-Thr [K14234]
  EKO29_01265: tRNA-Thr [K14234]
  EKO29_14340: tRNA-Trp [K14235]
  EKO29_01295: tRNA-Trp [K14235]
  EKO29_00185: tRNA-Tyr [K14236]
  EKO29_01270: tRNA-Tyr [K14236]
  EKO29_06640: tRNA-Val [K14237]
  EKO29_12200: tRNA-Val [K14237]
  EKO29_12205: tRNA-Val [K14237]
  EKO29_12215: tRNA-Val [K14237]
  EKO29_12220: tRNA-Val [K14237]
  EKO29_12210: tRNA-Val [K14237]
